Metabolic pathways - Thiomicrolovo sulfuroxydans (part 2 of 5)
KEGG pathway tsul01100
Organism: Thiomicrolovo sulfuroxydans (Prokaryotes > Bacteria > Campylobacterota > Thiomicrolovo)
Genes are placed on KEGG's reference pathway by orthology. The organism may not use every step.
Only part of this genome's gene assignments is listed here.

## Shikimate pathway, phosphoenolpyruvate + erythrose-4P => chorismate (module M00022, complete in this genome)
(5) Shikimate <=> Shikimate 3-phosphate. ATP + Shikimate <=> ADP + Shikimate 3-phosphate (R02412, EC 2.7.1.71). Catalysed by shikimate kinase: LOH54_05255.
(6) Shikimate 3-phosphate <=> 5-O-(1-Carboxyvinyl)-3-phosphoshikimate. Phosphoenolpyruvate + Shikimate 3-phosphate <=> Orthophosphate + 5-O-(1-Carboxyvinyl)-3-phosphoshikimate (R03460, EC 2.5.1.19). Catalysed by 3-phosphoshikimate 1-carboxyvinyltransferase: aroA (LOH54_04825).
(7) 5-O-(1-Carboxyvinyl)-3-phosphoshikimate <=> Chorismate. 5-O-(1-Carboxyvinyl)-3-phosphoshikimate <=> Chorismate + Orthophosphate (R01714, EC 4.2.3.5). Catalysed by chorismate synthase: aroC (LOH54_01235).

## Citrate cycle, first carbon oxidation, oxaloacetate => 2-oxoglutarate (module M00010, complete in this genome)
(1) Oxaloacetate + Acetyl-CoA <=> Citrate. Citrate + CoA <=> Acetyl-CoA + H2O + Oxaloacetate (R00351, EC 2.3.3.1). Catalysed by citrate synthase: LOH54_06680.
(2) Citrate <=> Isocitrate. Reaction R01325 (acnB), as in step 11 of module M00173. Then: Reaction R01900 (acnB), as in step 10 of module M00173. Alternatively: Citrate <=> Isocitrate (R01324, EC 4.2.1.3). Catalysed by aconitate hydratase 2 / 2-methylisocitrate dehydratase: acnB.
(3) Isocitrate <=> 2-Oxoglutarate. Isocitrate + NADP+ <=> Oxalosuccinate + NADPH + H+ (R01899, EC 1.1.1.42). Catalysed by isocitrate dehydrogenase: LOH54_06745. Then: Oxalosuccinate <=> 2-Oxoglutarate + CO2 (R00268, EC 1.1.1.42). Catalysed by isocitrate dehydrogenase: LOH54_06745. Alternatively: Reaction R00267 (LOH54_06745), as in step 9 of module M00173.

## UDP-MurNAc biosynthesis, Fru-6P => UDP-MurNAc (module M00995, complete in this genome)
(1) D-Fructose 6-phosphate <=> D-Glucosamine 6-phosphate. L-Glutamine + D-Fructose 6-phosphate <=> L-Glutamate + D-Glucosamine 6-phosphate (R00768, EC 2.6.1.16). Catalysed by glutamine---fructose-6-phosphate transaminase (isomerizing): glmS (LOH54_11115).
(2) D-Glucosamine 6-phosphate <=> alpha-D-Glucosamine 1-phosphate. alpha-D-Glucosamine 1-phosphate <=> D-Glucosamine 6-phosphate (R02060, EC 5.4.2.10). Catalysed by phosphoglucosamine mutase: glmM (LOH54_01295).
(3) alpha-D-Glucosamine 1-phosphate <=> N-Acetyl-alpha-D-glucosamine 1-phosphate. Acetyl-CoA + alpha-D-Glucosamine 1-phosphate <=> CoA + N-Acetyl-alpha-D-glucosamine 1-phosphate (R05332, EC 2.3.1.157). Catalysed by bifunctional UDP-N-acetylglucosamine pyrophosphorylase / glucosamine-1-phosphate N-acetyltransferase: glmU (LOH54_05590).
(4) N-Acetyl-alpha-D-glucosamine 1-phosphate <=> UDP-N-acetyl-alpha-D-glucosamine. UTP + N-Acetyl-alpha-D-glucosamine 1-phosphate <=> Diphosphate + UDP-N-acetyl-alpha-D-glucosamine (R00416, EC 2.7.7.23). Catalysed by bifunctional UDP-N-acetylglucosamine pyrophosphorylase / glucosamine-1-phosphate N-acetyltransferase: glmU.
(5) UDP-N-acetyl-alpha-D-glucosamine <=> UDP-N-acetyl-3-(1-carboxyvinyl)-D-glucosamine. Phosphoenolpyruvate + UDP-N-acetyl-alpha-D-glucosamine <=> UDP-N-acetyl-3-(1-carboxyvinyl)-D-glucosamine + Orthophosphate (R00660, EC 2.5.1.7). Catalysed by UDP-N-acetylglucosamine 1-carboxyvinyltransferase: murA (LOH54_10305).
(6) UDP-N-acetyl-3-(1-carboxyvinyl)-D-glucosamine <=> UDP-N-acetylmuramate. UDP-N-acetylmuramate + NAD+ <=> UDP-N-acetyl-3-(1-carboxyvinyl)-D-glucosamine + NADH + H+ (R03191, EC 1.3.1.98). Catalysed by UDP-N-acetylmuramate dehydrogenase: LOH54_00865. Alternatively: UDP-N-acetylmuramate + NADP+ <=> UDP-N-acetyl-3-(1-carboxyvinyl)-D-glucosamine + NADPH + H+ (R03192, EC 1.3.1.98). Catalysed by UDP-N-acetylmuramate dehydrogenase: LOH54_00865.

## Tryptophan biosynthesis, chorismate => tryptophan (module M00023, complete in this genome)
(1) Chorismate <=> Anthranilate. Chorismate + Ammonia <=> Anthranilate + Pyruvate + H2O (R00985, EC 4.1.3.27). Catalysed by anthranilate synthase component I: LOH54_07005; anthranilate synthase component II: LOH54_11100. Alternatively: Chorismate + L-Glutamine <=> Anthranilate + Pyruvate + L-Glutamate (R00986, EC 4.1.3.27). Catalysed by anthranilate synthase component I: LOH54_07005; anthranilate synthase component II: LOH54_11100.
(2) Anthranilate <=> N-(5-Phospho-D-ribosyl)anthranilate. N-(5-Phospho-D-ribosyl)anthranilate + Diphosphate <=> Anthranilate + 5-Phospho-alpha-D-ribose 1-diphosphate (R01073, EC 2.4.2.18). Catalysed by anthranilate phosphoribosyltransferase: trpD (LOH54_05105).
(3) N-(5-Phospho-D-ribosyl)anthranilate <=> 1-(2-Carboxyphenylamino)-1-deoxy-D-ribulose 5-phosphate (R03509, EC 5.3.1.24). Catalysed by phosphoribosylanthranilate isomerase: LOH54_02325, LOH54_07695.
(4) 1-(2-Carboxyphenylamino)-1-deoxy-D-ribulose 5-phosphate <=> Indoleglycerol phosphate. 1-(2-Carboxyphenylamino)-1-deoxy-D-ribulose 5-phosphate <=> Indoleglycerol phosphate + CO2 + H2O (R03508, EC 4.1.1.48). Catalysed by indole-3-glycerol phosphate synthase: trpC (LOH54_10370).
(5) Indoleglycerol phosphate <=> L-Tryptophan. L-Serine + Indoleglycerol phosphate <=> L-Tryptophan + D-Glyceraldehyde 3-phosphate + H2O (R02722, EC 4.2.1.20). Catalysed by tryptophan synthase alpha chain: trpA (LOH54_10690); tryptophan synthase beta chain: trpB (LOH54_06325).

## Threonine biosynthesis, aspartate => homoserine => threonine (module M00018, complete in this genome)
(1) L-Aspartate <=> 4-Phospho-L-aspartate. Reaction R00480 (LOH54_08485), as in step 1 of module M00016.
(2) 4-Phospho-L-aspartate <=> L-Aspartate 4-semialdehyde. Reaction R02291 (LOH54_11145), as in step 2 of module M00016.
(3) L-Aspartate 4-semialdehyde <=> L-Homoserine. L-Homoserine + NAD+ <=> L-Aspartate 4-semialdehyde + NADH + H+ (R01773, EC 1.1.1.3). Catalysed by homoserine dehydrogenase: LOH54_11745. Alternatively: L-Homoserine + NADP+ <=> L-Aspartate 4-semialdehyde + NADPH + H+ (R01775, EC 1.1.1.3). Catalysed by homoserine dehydrogenase: LOH54_11745.
(4) L-Homoserine <=> O-Phospho-L-homoserine. ATP + L-Homoserine <=> ADP + O-Phospho-L-homoserine (R01771, EC 2.7.1.39). Catalysed by homoserine kinase: thrB (LOH54_09720).
(5) O-Phospho-L-homoserine <=> L-Threonine. O-Phospho-L-homoserine + H2O <=> L-Threonine + Orthophosphate (R01466, EC 4.2.3.1). Catalysed by threonine synthase: thrC (LOH54_07275).

## Ornithine biosynthesis, glutamate => ornithine (module M00028, complete in this genome)
(1) L-Glutamate <=> N-Acetyl-L-glutamate. Acetyl-CoA + L-Glutamate <=> CoA + N-Acetyl-L-glutamate (R00259, EC 2.3.1.1). Catalysed by amino-acid N-acetyltransferase: LOH54_06545; glutamate N-acetyltransferase / amino-acid N-acetyltransferase: argJ (LOH54_02345).
(2) N-Acetyl-L-glutamate <=> N-Acetyl-L-glutamate 5-phosphate. ATP + N-Acetyl-L-glutamate <=> ADP + N-Acetyl-L-glutamate 5-phosphate (R02649, EC 2.7.2.8). Catalysed by acetylglutamate kinase: argB (LOH54_07305).
(3) N-Acetyl-L-glutamate 5-phosphate <=> N-Acetyl-L-glutamate 5-semialdehyde. N-Acetyl-L-glutamate 5-semialdehyde + Orthophosphate + NADP+ <=> N-Acetyl-L-glutamate 5-phosphate + NADPH + H+ (R03443, EC 1.2.1.38). Catalysed by N-acetyl-gamma-glutamyl-phosphate reductase: argC (LOH54_10780).
(4) N-Acetyl-L-glutamate 5-semialdehyde <=> N-Acetylornithine. N-Acetylornithine + 2-Oxoglutarate <=> N-Acetyl-L-glutamate 5-semialdehyde + L-Glutamate (R02283, EC 2.6.1.11). Catalysed by acetylornithine/N-succinyldiaminopimelate aminotransferase: LOH54_03825.
(5) N-Acetylornithine <=> L-Ornithine. N-Acetylornithine + L-Glutamate <=> L-Ornithine + N-Acetyl-L-glutamate (R02282, EC 2.3.1.35). Catalysed by glutamate N-acetyltransferase / amino-acid N-acetyltransferase: argJ.

## Guanine ribonucleotide biosynthesis, IMP => GDP,GTP (module M00050, complete in this genome)
(1) IMP <=> Xanthosine 5'-phosphate. IMP + NAD+ + H2O <=> Xanthosine 5'-phosphate + NADH + H+ (R01130, EC 1.1.1.205). Catalysed by IMP dehydrogenase: guaB (LOH54_08845).
(2) Xanthosine 5'-phosphate <=> GMP. ATP + Xanthosine 5'-phosphate + Ammonia <=> AMP + Diphosphate + GMP (R01230, EC 6.3.5.2). Catalysed by GMP synthase (glutamine-hydrolysing): LOH54_02760, guaA (LOH54_10485). Alternatively: ATP + Xanthosine 5'-phosphate + L-Glutamine + H2O <=> AMP + Diphosphate + GMP + L-Glutamate (R01231, EC 6.3.5.2). Catalysed by GMP synthase (glutamine-hydrolysing): LOH54_02760, guaA.
(3) GMP <=> GDP. ATP + GMP <=> ADP + GDP (R00332, EC 2.7.4.8). Catalysed by guanylate kinase: gmk (LOH54_11600).
(4) GDP <=> GTP. ATP + GDP <=> ADP + GTP (R00330, EC 2.7.4.6). Catalysed by nucleoside-diphosphate kinase: ndk.

## Pyrimidine ribonucleotide biosynthesis, UMP => UDP/UTP,CDP/CTP (module M00052, complete in this genome)
(1) UMP <=> UDP. ATP + UMP <=> ADP + UDP (R00158, EC 2.7.4.22). Catalysed by uridylate kinase: pyrH (LOH54_10435).
(2) UDP <=> UTP. ATP + UDP <=> ADP + UTP (R00156, EC 2.7.4.6). Catalysed by nucleoside-diphosphate kinase: ndk.
(3) UTP <=> CTP. ATP + UTP + Ammonia <=> ADP + Orthophosphate + CTP (R00571, EC 6.3.4.2). Catalysed by CTP synthase: LOH54_12450. Alternatively: ATP + UTP + L-Glutamine + H2O <=> ADP + Orthophosphate + CTP + L-Glutamate (R00573, EC 6.3.4.2). Catalysed by CTP synthase: LOH54_12450.
(4) CTP <=> CDP. ATP + CDP <=> ADP + CTP (R00570, EC 2.7.4.6). Catalysed by nucleoside-diphosphate kinase: ndk.

## ADP-LDmanHep biosynthesis, sedoheptulose-7P => ADP-LDmanHep (module M00064, complete in this genome)
(1) Sedoheptulose 7-phosphate <=> D-glycero-beta-D-manno-Heptose 7-phosphate (R05645, EC 5.3.1.28). Catalysed by D-sedoheptulose 7-phosphate isomerase: gmhA (LOH54_02870).
(2) D-glycero-beta-D-manno-Heptose 7-phosphate <=> D-glycero-beta-D-manno-Heptose 1,7-bisphosphate. ATP + D-glycero-beta-D-manno-Heptose 7-phosphate <=> ADP + D-glycero-beta-D-manno-Heptose 1,7-bisphosphate (R05646, EC 2.7.1.167). Catalysed by D-beta-D-heptose 7-phosphate kinase / D-beta-D-heptose 1-phosphate adenosyltransferase: rfaE1 (LOH54_11270).
(3) D-glycero-beta-D-manno-Heptose 1,7-bisphosphate <=> D-glycero-beta-D-manno-Heptose 1-phosphate. D-glycero-beta-D-manno-Heptose 1,7-bisphosphate + H2O <=> D-glycero-beta-D-manno-Heptose 1-phosphate + Orthophosphate (R05647, EC 3.1.3.82). Catalysed by D-glycero-D-manno-heptose 1,7-bisphosphate phosphatase: gmhB (LOH54_02875).
(4) D-glycero-beta-D-manno-Heptose 1-phosphate <=> ADP-D-glycero-beta-D-manno-heptose. ATP + D-glycero-beta-D-manno-Heptose 1-phosphate <=> Diphosphate + ADP-D-glycero-beta-D-manno-heptose (R05644, EC 2.7.7.70). Catalysed by D-beta-D-heptose 7-phosphate kinase / D-beta-D-heptose 1-phosphate adenosyltransferase: rfaE1.
(5) ADP-D-glycero-beta-D-manno-heptose <=> ADP-L-glycero-beta-D-manno-heptose (R05176, EC 5.1.3.20). Catalysed by ADP-L-glycero-D-manno-heptose 6-epimerase: rfaD (LOH54_11275).

## NAD biosynthesis, aspartate => quinolinate => NAD (module M00115, complete in this genome)
(1) L-Aspartate <=> Iminoaspartate. L-Aspartate + Oxygen <=> Iminoaspartate + Hydrogen peroxide (R00481, EC 1.4.3.16). Catalysed by L-aspartate oxidase: nadB (LOH54_10495).
(2) Iminoaspartate <=> Quinolinate. Quinolinate + 2 H2O + Orthophosphate <=> Iminoaspartate + Glycerone phosphate (R04292, EC 2.5.1.72). Catalysed by quinolinate synthase: nadA (LOH54_09750).
(3) Quinolinate <=> Nicotinate D-ribonucleotide. Nicotinate D-ribonucleotide + Diphosphate + CO2 <=> Quinolinate + 5-Phospho-alpha-D-ribose 1-diphosphate (R03348, EC 2.4.2.19). Catalysed by nicotinate-nucleotide pyrophosphorylase (carboxylating): nadC (LOH54_09745).
(4) Nicotinate D-ribonucleotide <=> Deamino-NAD+. ATP + Nicotinate D-ribonucleotide <=> Diphosphate + Deamino-NAD+ (R03005, EC 2.7.7.18). Catalysed by nicotinate-nucleotide adenylyltransferase: nadD (LOH54_02935).
(5) Deamino-NAD+ <=> NAD+. ATP + Deamino-NAD+ + Ammonia <=> AMP + Diphosphate + NAD+ (R00189, EC 6.3.1.5). Catalysed by NAD+ synthase: LOH54_07320.

## Pentose phosphate pathway, non-oxidative phase, fructose-6P => ribose-5P (module M00007, complete in this genome)
(1) D-Fructose 6-phosphate + D-Glyceraldehyde 3-phosphate <=> D-Erythrose 4-phosphate + D-Xylulose 5-phosphate (R01067, EC 2.2.1.1). Catalysed by transketolase: tkt (LOH54_11810).
(2) D-Erythrose 4-phosphate + D-Fructose 6-phosphate <=> Sedoheptulose 7-phosphate + D-Glyceraldehyde 3-phosphate. Sedoheptulose 7-phosphate + D-Glyceraldehyde 3-phosphate <=> D-Erythrose 4-phosphate + D-Fructose 6-phosphate (R08575, EC 2.2.1.2). Catalysed by transaldolase: LOH54_10985.
(3) Sedoheptulose 7-phosphate + D-Glyceraldehyde 3-phosphate <=> D-Ribose 5-phosphate + D-Xylulose 5-phosphate (R01641, EC 2.2.1.1). Catalysed by transketolase: tkt.
(4) D-Xylulose 5-phosphate <=> D-Ribulose 5-phosphate. D-Ribulose 5-phosphate <=> D-Xylulose 5-phosphate (R01529, EC 5.1.3.1). Catalysed by ribulose-phosphate 3-epimerase: rpe (LOH54_02330).
(5) D-Ribulose 5-phosphate <=> D-Ribose 5-phosphate. D-Ribose 5-phosphate <=> D-Ribulose 5-phosphate (R01056, EC 5.3.1.6). Catalysed by ribose 5-phosphate isomerase B: rpiB (LOH54_06335).

## Coenzyme A biosynthesis, pantothenate => CoA (module M00120, complete in this genome)
(1) Pantothenate <=> D-4'-Phosphopantothenate. ATP + Pantothenate <=> ADP + D-4'-Phosphopantothenate (R03018, EC 2.7.1.33). Catalysed by type III pantothenate kinase: LOH54_05055.
(2) D-4'-Phosphopantothenate <=> (R)-4'-Phosphopantothenoyl-L-cysteine. CTP + D-4'-Phosphopantothenate + L-Cysteine <=> CMP + Diphosphate + (R)-4'-Phosphopantothenoyl-L-cysteine (R04231, EC 6.3.2.5). Catalysed by phosphopantothenoylcysteine decarboxylase / phosphopantothenate---cysteine ligase: coaBC (LOH54_05585).
(3) (R)-4'-Phosphopantothenoyl-L-cysteine <=> Pantetheine 4'-phosphate. (R)-4'-Phosphopantothenoyl-L-cysteine <=> Pantetheine 4'-phosphate + CO2 (R03269, EC 4.1.1.36). Catalysed by phosphopantothenoylcysteine decarboxylase / phosphopantothenate---cysteine ligase: coaBC.
(4) Pantetheine 4'-phosphate <=> Dephospho-CoA. ATP + Pantetheine 4'-phosphate <=> Diphosphate + Dephospho-CoA (R03035, EC 2.7.7.3). Catalysed by pantetheine-phosphate adenylyltransferase: coaD (LOH54_05205).
(5) Dephospho-CoA <=> CoA. ATP + Dephospho-CoA <=> ADP + CoA (R00130, EC 2.7.1.24). Catalysed by dephospho-CoA kinase: coaE (LOH54_01275).

## Biotin biosynthesis, pimeloyl-ACP/CoA => biotin (module M00123, complete in this genome)
(1) Pimeloyl-[acyl-carrier protein] <=> 8-Amino-7-oxononanoate. Pimeloyl-[acyl-carrier protein] + L-Alanine <=> 8-Amino-7-oxononanoate + Acyl-carrier protein + CO2 (R10124, EC 2.3.1.47). Catalysed by 8-amino-7-oxononanoate synthase: LOH54_02200.
(2) New starting compound: Pimeloyl-CoA <=> 8-Amino-7-oxononanoate. Pimeloyl-CoA + L-Alanine <=> 8-Amino-7-oxononanoate + CoA + CO2 (R03210, EC 2.3.1.47). Catalysed by 8-amino-7-oxononanoate synthase: LOH54_02200.
(3) 8-Amino-7-oxononanoate <=> 7,8-Diaminononanoate. S-Adenosyl-L-methionine + 8-Amino-7-oxononanoate <=> S-Adenosyl-4-methylthio-2-oxobutanoate + 7,8-Diaminononanoate (R03231, EC 2.6.1.62). Catalysed by adenosylmethionine---8-amino-7-oxononanoate aminotransferase: LOH54_04720.
(4) 7,8-Diaminononanoate <=> Dethiobiotin. ATP + 7,8-Diaminononanoate + CO2 <=> ADP + Orthophosphate + Dethiobiotin (R03182, EC 6.3.3.3). Catalysed by dethiobiotin synthetase: bioD (LOH54_11040).
(5) Dethiobiotin <=> Biotin. Dethiobiotin + Sulfur donor + 2 S-Adenosyl-L-methionine + 2 e- + 2 H+ <=> Biotin + 2 L-Methionine + 2 5'-Deoxyadenosine (R01078, EC 2.8.1.6). Catalysed by biotin synthase: LOH54_01870.

## Molybdenum cofactor biosynthesis, GTP => molybdenum cofactor (module M00880, complete in this genome)
(1) GTP <=> (8S)-3',8-Cyclo-7,8-dihydroguanosine 5'-triphosphate. GTP + S-Adenosyl-L-methionine + Reduced acceptor <=> (8S)-3',8-Cyclo-7,8-dihydroguanosine 5'-triphosphate + 5'-Deoxyadenosine + L-Methionine + Acceptor (R09394, EC 4.1.99.22). Catalysed by GTP 3',8-cyclase: moaA (LOH54_01990).
(2) (8S)-3',8-Cyclo-7,8-dihydroguanosine 5'-triphosphate <=> Precursor Z. (8S)-3',8-Cyclo-7,8-dihydroguanosine 5'-triphosphate + H2O <=> Precursor Z + Diphosphate (R11372, EC 4.6.1.17). Catalysed by cyclic pyranopterin monophosphate synthase: moaC (LOH54_12500).
(3) Precursor Z <=> Molybdopterin. Precursor Z + 2 Thiocarboxy-[sulfur-carrier protein] <=> Molybdopterin + 2 Sulfur-carrier protein (R09395, EC 2.8.1.12). Catalysed by molybdopterin synthase catalytic subunit: LOH54_12405.
(4) Molybdopterin <=> Adenylated molybdopterin. ATP + Molybdopterin <=> Diphosphate + Adenylated molybdopterin (R09726, EC 2.7.7.75). Catalysed by molybdopterin adenylyltransferase: mog (LOH54_06205).
(5) Adenylated molybdopterin <=> Molybdoenzyme molybdenum cofactor. Adenylated molybdopterin + Molybdate <=> Molybdoenzyme molybdenum cofactor + AMP + H2O (R09735, EC 2.10.1.1). Catalysed by molybdopterin molybdotransferase: LOH54_11795, LOH54_12410.

## Menaquinone biosynthesis, modified futalosine pathway (module M00931, complete in this genome)
(1) Chorismate <=> 3-[(1-Carboxyvinyl)oxy]benzoate. Chorismate <=> 3-[(1-Carboxyvinyl)oxy]benzoate + H2O (R10666, EC 4.2.1.151). Catalysed by chorismate dehydratase: LOH54_12395.
(2) 3-[(1-Carboxyvinyl)oxy]benzoate <=> 6-Amino-6-deoxyfutalosine. S-Adenosyl-L-methionine + 3-[(1-Carboxyvinyl)oxy]benzoate + H2O <=> 6-Amino-6-deoxyfutalosine + L-Methionine + HCO3- (R10667, EC 2.5.1.120). Catalysed by aminodeoxyfutalosine synthase: mqnE (LOH54_11105).
(3) 6-Amino-6-deoxyfutalosine <=> Dehypoxanthine futalosine. 6-Amino-6-deoxyfutalosine + H2O <=> Dehypoxanthine futalosine + Adenine (R10668, EC 3.2.2.30). Catalysed by adenosylhomocysteine/aminodeoxyfutalosine nucleosidase: LOH54_04200.
(4) Dehypoxanthine futalosine <=> Cyclic dehypoxanthine futalosine. Dehypoxanthine futalosine + S-Adenosyl-L-methionine <=> Cyclic dehypoxanthine futalosine + 5'-Deoxyadenosine + L-Methionine (R08588, EC 1.21.98.1). Catalysed by cyclic dehypoxanthinyl futalosine synthase: LOH54_10605.
(5) Cyclic dehypoxanthine futalosine <=> 1,4-Dihydroxy-6-naphthoate. Cyclic dehypoxanthine futalosine <=> 1,4-Dihydroxy-6-naphthoate + Glycerone (R08589, EC 4.1.99.29). Catalysed by 5,8-dihydroxy-2-naphthoate synthase: LOH54_00870.

## Adenine ribonucleotide biosynthesis, IMP => ADP,ATP (module M00049, complete in this genome)
(1) IMP <=> N6-(1,2-Dicarboxyethyl)-AMP. GTP + IMP + L-Aspartate <=> GDP + Orthophosphate + N6-(1,2-Dicarboxyethyl)-AMP (R01135, EC 6.3.4.4). Catalysed by adenylosuccinate synthase: LOH54_01340.
(2) N6-(1,2-Dicarboxyethyl)-AMP <=> AMP. N6-(1,2-Dicarboxyethyl)-AMP <=> Fumarate + AMP (R01083, EC 4.3.2.2). Catalysed by adenylosuccinate lyase: purB (LOH54_12840).
(3) AMP <=> ADP. ATP + AMP <=> 2 ADP (R00127, EC 2.7.4.3). Catalysed by adenylate kinase: adk (LOH54_06475), LOH54_06480.
(4) ADP <=> ATP. ATP + NDP <=> ADP + Nucleoside triphosphate (R00331, EC 2.7.4.6). Catalysed by nucleoside-diphosphate kinase: ndk.

## CMP-KDO biosynthesis, ribulose-5P => CMP-KDO (module M00063, complete in this genome)
(1) D-Ribulose 5-phosphate <=> D-Arabinose 5-phosphate. D-Arabinose 5-phosphate <=> D-Ribulose 5-phosphate (R01530, EC 5.3.1.13). Catalysed by arabinose-5-phosphate isomerase: LOH54_12420.
(2) D-Arabinose 5-phosphate <=> 3-Deoxy-D-manno-octulosonate 8-phosphate. 3-Deoxy-D-manno-octulosonate 8-phosphate + Orthophosphate <=> Phosphoenolpyruvate + D-Arabinose 5-phosphate + H2O (R03254, EC 2.5.1.55). Catalysed by 2-dehydro-3-deoxyphosphooctonate aldolase (KDO 8-P synthase): kdsA (LOH54_10620).
(3) 3-Deoxy-D-manno-octulosonate 8-phosphate <=> 3-Deoxy-D-manno-octulosonate. 3-Deoxy-D-manno-octulosonate 8-phosphate + H2O <=> 3-Deoxy-D-manno-octulosonate + Orthophosphate (R03350, EC 3.1.3.45). Catalysed by 3-deoxy-D-manno-octulosonate 8-phosphate phosphatase (KDO 8-P phosphatase): LOH54_06525.
(4) 3-Deoxy-D-manno-octulosonate <=> CMP-3-deoxy-D-manno-octulosonate. CTP + 3-Deoxy-D-manno-octulosonate <=> Diphosphate + CMP-3-deoxy-D-manno-octulosonate (R03351, EC 2.7.7.38). Catalysed by 3-deoxy-manno-octulosonate cytidylyltransferase (CMP-KDO synthetase): kdsB (LOH54_10390).

## Entner-Doudoroff pathway, glucose-6P => glyceraldehyde-3P + pyruvate (module M00008, complete in this genome)
(1) beta-D-Glucose 6-phosphate <=> D-Glucono-1,5-lactone 6-phosphate. beta-D-Glucose 6-phosphate + NADP+ <=> D-Glucono-1,5-lactone 6-phosphate + NADPH + H+ (R02736, EC 1.1.1.363, 1.1.1.49). Catalysed by glucose-6-phosphate 1-dehydrogenase: zwf (LOH54_00055).
(2) D-Glucono-1,5-lactone 6-phosphate <=> 6-Phospho-D-gluconate. D-Glucono-1,5-lactone 6-phosphate + H2O <=> 6-Phospho-D-gluconate (R02035, EC 3.1.1.31). Catalysed by 6-phosphogluconolactonase: pgl (LOH54_00060); 6-phosphogluconolactonase: LOH54_08880.
(3) 6-Phospho-D-gluconate <=> 2-Dehydro-3-deoxy-6-phospho-D-gluconate. 6-Phospho-D-gluconate <=> 2-Dehydro-3-deoxy-6-phospho-D-gluconate + H2O (R02036, EC 4.2.1.12). Catalysed by phosphogluconate dehydratase: edd (LOH54_00065).
(4) 2-Dehydro-3-deoxy-6-phospho-D-gluconate <=> D-Glyceraldehyde 3-phosphate + Pyruvate (R05605, EC 4.1.2.14). Catalysed by 2-dehydro-3-deoxyphosphogluconate aldolase / (4S)-4-hydroxy-2-oxoglutarate aldolase: eda (LOH54_00070).

## Assimilatory sulfate reduction, sulfate => H2S (module M00176, complete in this genome)
(1) Sulfate <=> Adenylyl sulfate. ATP + Sulfate <=> Diphosphate + Adenylyl sulfate (R00529, EC 2.7.7.4). Catalysed by sulfate adenylyltransferase subunit 1: cysN (LOH54_11560), cysN (LOH54_12750); sulfate adenylyltransferase subunit 2: cysD (LOH54_11565), cysD (LOH54_12755); sulfate adenylyltransferase: LOH54_10050.
(2) Adenylyl sulfate <=> 3'-Phosphoadenylyl sulfate. ATP + Adenylyl sulfate <=> ADP + 3'-Phosphoadenylyl sulfate (R00509, EC 2.7.1.25). Catalysed by adenylylsulfate kinase: cysC (LOH54_11545).
(3) 3'-Phosphoadenylyl sulfate <=> Sulfite. Thioredoxin + 3'-Phosphoadenylyl sulfate <=> Thioredoxin disulfide + Sulfite + Adenosine 3',5'-bisphosphate (R02021, EC 1.8.4.8). Catalysed by phosphoadenosine phosphosulfate reductase: LOH54_12760.
(4) Sulfite <=> Hydrogen sulfide. Hydrogen sulfide + 6 Oxidized ferredoxin + 3 H2O <=> Sulfite + 6 Reduced ferredoxin + 6 H+ (R00859, EC 1.8.7.1). Catalysed by sulfite reductase (ferredoxin): LOH54_12745.

## Leucine biosynthesis, 2-oxoisovalerate => 2-oxoisocaproate (module M00432, complete in this genome)
(1) 3-Methyl-2-oxobutanoic acid + Acetyl-CoA <=> alpha-Isopropylmalate. alpha-Isopropylmalate + CoA <=> Acetyl-CoA + 3-Methyl-2-oxobutanoic acid + H2O (R01213, EC 2.3.3.13). Catalysed by 2-isopropylmalate synthase: leuA (LOH54_02220), LOH54_08575.
(2) alpha-Isopropylmalate => (2R,3S)-3-Isopropylmalate. alpha-Isopropylmalate <=> 2-Isopropylmaleate + H2O (R03968, EC 4.2.1.33). Catalysed by 3-isopropylmalate/(R)-2-methylmalate dehydratase large subunit: LOH54_12485; 3-isopropylmalate/(R)-2-methylmalate dehydratase small subunit: LOH54_06400. Then: (2R,3S)-3-Isopropylmalate <=> 2-Isopropylmaleate + H2O (R04001, EC 4.2.1.33). Catalysed by 3-isopropylmalate/(R)-2-methylmalate dehydratase large subunit: LOH54_12485; 3-isopropylmalate/(R)-2-methylmalate dehydratase small subunit: LOH54_06400.
(3) (2R,3S)-3-Isopropylmalate <=> 4-Methyl-2-oxopentanoate. (2R,3S)-3-Isopropylmalate + NAD+ <=> (2S)-2-Isopropyl-3-oxosuccinate + NADH + H+ (R04426, EC 1.1.1.85). Catalysed by 3-isopropylmalate dehydrogenase: leuB (LOH54_06405). Then: 4-Methyl-2-oxopentanoate + CO2 <=> (2S)-2-Isopropyl-3-oxosuccinate (R01652). Non-enzymatic.

## Fatty acid biosynthesis, initiation (module M00082, complete in this genome)
(1) Acetyl-CoA <=> Malonyl-CoA. ATP + Acetyl-CoA + HCO3- <=> ADP + Orthophosphate + Malonyl-CoA (R00742, EC 6.4.1.2). Catalysed by acetyl-CoA carboxylase, biotin carboxylase subunit: LOH54_12340; acetyl-CoA carboxylase carboxyl transferase subunit alpha: accA (LOH54_02315); acetyl-CoA carboxylase carboxyl transferase subunit beta: accD (LOH54_05670); acetyl-CoA carboxylase biotin carboxyl carrier protein: accB (LOH54_12335).
(2) Malonyl-CoA <=> Malonyl-[acyl-carrier protein]. Malonyl-CoA + Acyl-carrier protein <=> CoA + Malonyl-[acyl-carrier protein] (R01626, EC 2.3.1.39). Catalysed by [acyl-carrier-protein] S-malonyltransferase: fabD (LOH54_04180).
(3) From the substrate of step 1: Acetyl-CoA <=> Acetyl-[acyl-carrier protein]. Reaction R01624.
(4) Acetyl-[acyl-carrier protein] + Malonyl-[acyl-carrier protein] <=> Acetoacetyl-[acp]. Reaction R04355 (LOH54_02310, fabF), as in step 1 of module M00083.
* Alternative to steps 3-4: Acetyl-CoA + Malonyl-[acyl-carrier protein] <=> Acetoacetyl-[acp]. Acetyl-CoA + Malonyl-[acyl-carrier protein] <=> Acetoacetyl-[acp] + CoA + CO2 (R10707, EC 2.3.1.180). Catalysed by 3-oxoacyl-[acyl-carrier-protein] synthase III: LOH54_03320.

## Proline biosynthesis, glutamate => proline (module M00015, complete in this genome)
(1) L-Glutamate <=> L-Glutamyl 5-phosphate. ATP + L-Glutamate <=> ADP + L-Glutamyl 5-phosphate (R00239, EC 2.7.2.11). Catalysed by glutamate 5-kinase: proB (LOH54_00120), proB (LOH54_02265), proB (LOH54_04080).
(2) L-Glutamyl 5-phosphate <=> L-Glutamate 5-semialdehyde. L-Glutamate 5-semialdehyde + Orthophosphate + NADP+ <=> L-Glutamyl 5-phosphate + NADPH + H+ (R03313, EC 1.2.1.41). Catalysed by glutamate-5-semialdehyde dehydrogenase: LOH54_08745.
(3) L-Glutamate 5-semialdehyde <=> (S)-1-Pyrroline-5-carboxylate. L-Glutamate 5-semialdehyde <=> (S)-1-Pyrroline-5-carboxylate + H2O (R03314). Non-enzymatic.
(4) (S)-1-Pyrroline-5-carboxylate <=> L-Proline. L-Proline + NADP+ <=> (S)-1-Pyrroline-5-carboxylate + NADPH + H+ (R01251, EC 1.5.1.2). Catalysed by pyrroline-5-carboxylate reductase: LOH54_10565.

## UDP-Glc biosynthesis, Glc => UDP-Glc (module M00549, complete in this genome)
(1) alpha-D-Glucose <=> alpha-D-Glucose 6-phosphate. Reaction R01786 (glk), as in step 1 of module M00001.
(2) alpha-D-Glucose 6-phosphate <=> D-Glucose 1-phosphate. D-Glucose 1-phosphate <=> alpha-D-Glucose 6-phosphate (R00959, EC 5.4.2.2). Catalysed by phosphoglucomutase: pgm (LOH54_00165); phosphomannomutase / phosphoglucomutase: LOH54_11480.
(3) D-Glucose 1-phosphate <=> UDP-glucose. UTP + D-Glucose 1-phosphate <=> Diphosphate + UDP-glucose (R00289, EC 2.7.7.9). Catalysed by UTP--glucose-1-phosphate uridylyltransferase: galU (LOH54_07965).

## Phosphatidylethanolamine (PE) biosynthesis, PA => PS => PE (module M00093, complete in this genome)
(1) Phosphatidate <=> CDP-diacylglycerol. CTP + Phosphatidate <=> Diphosphate + CDP-diacylglycerol (R01799, EC 2.7.7.41). Catalysed by phosphatidate cytidylyltransferase: LOH54_00830.
(2) CDP-diacylglycerol <=> Phosphatidylserine. CDP-diacylglycerol + L-Serine <=> CMP + Phosphatidylserine (R01800, EC 2.7.8.8). Catalysed by CDP-diacylglycerol---serine O-phosphatidyltransferase: pssA (LOH54_10240), LOH54_10840.
(3) Phosphatidylserine <=> Phosphatidylethanolamine. Phosphatidylserine <=> Phosphatidylethanolamine + CO2 (R02055, EC 4.1.1.65). Catalysed by phosphatidylserine decarboxylase: LOH54_06280, LOH54_10245.

## Arginine biosynthesis, ornithine => arginine (module M00844, complete in this genome)
(1) Carbamoyl phosphate + L-Ornithine <=> L-Citrulline. Carbamoyl phosphate + L-Ornithine <=> Orthophosphate + L-Citrulline (R01398, EC 2.1.3.3). Catalysed by ornithine carbamoyltransferase: argF (LOH54_03220).
(2) L-Citrulline + L-Aspartate <=> N-(L-Arginino)succinate. ATP + L-Citrulline + L-Aspartate <=> AMP + Diphosphate + N-(L-Arginino)succinate (R01954, EC 6.3.4.5). Catalysed by argininosuccinate synthase: LOH54_03535.
(3) N-(L-Arginino)succinate <=> L-Arginine + Fumarate. N-(L-Arginino)succinate <=> Fumarate + L-Arginine (R01086, EC 4.3.2.1). Catalysed by argininosuccinate lyase: argH (LOH54_04800).

## GDP-Man biosynthesis, Fru-6P => GDP-Man (module M01000, complete in this genome)
(1) D-Fructose 6-phosphate <=> D-Mannose 6-phosphate. D-Mannose 6-phosphate <=> D-Fructose 6-phosphate (R00772, EC 5.3.1.8). Catalysed by mannose-1-phosphate guanylyltransferase / mannose-6-phosphate isomerase: LOH54_11485.
(2) D-Mannose 6-phosphate <=> D-Mannose 1-phosphate (R01818, EC 5.4.2.8). Catalysed by phosphomannomutase / phosphoglucomutase: LOH54_11480; mannose-1-phosphate guanylyltransferase / phosphomannomutase: LOH54_06945.
(3) D-Mannose 1-phosphate <=> GDP-mannose. GTP + D-Mannose 1-phosphate <=> Diphosphate + GDP-mannose (R00885, EC 2.7.7.13). Catalysed by mannose-1-phosphate guanylyltransferase / mannose-6-phosphate isomerase: LOH54_11485; mannose-1-phosphate guanylyltransferase / phosphomannomutase: LOH54_06945.

## Cysteine biosynthesis, serine => cysteine (module M00021, complete in this genome)
(1) L-Serine <=> O-Acetyl-L-serine. L-Serine + Acetyl-CoA <=> O-Acetyl-L-serine + CoA (R00586, EC 2.3.1.30). Catalysed by serine O-acetyltransferase: cysE (LOH54_05185).
(2) O-Acetyl-L-serine + Hydrogen sulfide <=> L-Cysteine. O-Acetyl-L-serine + Hydrogen sulfide <=> L-Cysteine + Acetate (R00897, EC 2.5.1.47). Catalysed by cysteine synthase: cysK (LOH54_02475), cysK (LOH54_12770).

## Phosphate acetyltransferase-acetate kinase pathway, acetyl-CoA => acetate (module M00579, complete in this genome)
(1) Acetyl-CoA <=> Acetyl phosphate. Acetyl-CoA + Orthophosphate <=> CoA + Acetyl phosphate (R00230, EC 2.3.1.8). Catalysed by phosphate acetyltransferase: pta (LOH54_00685).
(2) Acetyl phosphate <=> Acetate. ATP + Acetate <=> ADP + Acetyl phosphate (R00315, EC 2.7.2.1). Catalysed by acetate kinase: LOH54_00680.

## Proline degradation, proline => glutamate (module M00970, complete in this genome)
(1) L-Proline <=> (S)-1-Pyrroline-5-carboxylate. L-Proline + Quinone <=> (S)-1-Pyrroline-5-carboxylate + Hydroquinone (R01253, EC 1.5.5.2). Catalysed by RHH-type transcriptional regulator, proline utilization regulon repressor / proline dehydrogenase / delta 1-pyrroline-5-carboxylate dehydrogenase: LOH54_02275.
(2) (S)-1-Pyrroline-5-carboxylate <=> L-Glutamate 5-semialdehyde. L-Glutamate 5-semialdehyde <=> (S)-1-Pyrroline-5-carboxylate + H2O (R03314). Non-enzymatic.
(3) L-Glutamate 5-semialdehyde <=> L-Glutamate. L-Glutamate 5-semialdehyde + NADP+ + H2O <=> L-Glutamate + NADPH + H+ (R13148, EC 1.2.1.88). Catalysed by RHH-type transcriptional regulator, proline utilization regulon repressor / proline dehydrogenase / delta 1-pyrroline-5-carboxylate dehydrogenase: LOH54_02275.

## GDP-L-Fuc biosynthesis, GDP-Man => GDP-L-Fuc (module M01016, complete in this genome)
(1) GDP-mannose <=> GDP-4-dehydro-6-deoxy-D-mannose. GDP-mannose <=> GDP-4-dehydro-6-deoxy-D-mannose + H2O (R00888, EC 4.2.1.47). Catalysed by GDPmannose 4,6-dehydratase: gmd (LOH54_11535).
(2) GDP-4-dehydro-6-deoxy-D-mannose <=> GDP-L-fucose. GDP-L-fucose + NADP+ <=> GDP-4-dehydro-6-deoxy-D-mannose + NADPH + H+ (R05692, EC 1.1.1.271). Catalysed by GDP-L-fucose synthase: LOH54_11530.

## De novo purine biosynthesis, PRPP + glutamine => IMP (module M00048, partly present)
(1) 5-Phospho-alpha-D-ribose 1-diphosphate + L-Glutamine <=> 5-Phosphoribosylamine. 5-Phosphoribosylamine + Diphosphate + L-Glutamate <=> L-Glutamine + 5-Phospho-alpha-D-ribose 1-diphosphate + H2O (R01072, EC 2.4.2.14). Catalysed by amidophosphoribosyltransferase: purF (LOH54_11710).
(2) 5-Phosphoribosylamine <=> 5'-Phosphoribosylglycinamide. ATP + 5-Phosphoribosylamine + Glycine <=> ADP + Orthophosphate + 5'-Phosphoribosylglycinamide (R04144, EC 6.3.4.13). Catalysed by phosphoribosylamine---glycine ligase: purD (LOH54_10685).
(3) 5'-Phosphoribosylglycinamide <=> 5'-Phosphoribosyl-N-formylglycinamide. 10-Formyltetrahydrofolate + 5'-Phosphoribosylglycinamide <=> Tetrahydrofolate + 5'-Phosphoribosyl-N-formylglycinamide (R04325, EC 2.1.2.2). Catalysed by phosphoribosylglycinamide formyltransferase 1: purN (LOH54_00670). Alternatively: Formate + ATP + 5'-Phosphoribosylglycinamide <=> ADP + Orthophosphate + 5'-Phosphoribosyl-N-formylglycinamide (R06974, EC 6.3.1.21). Catalysed by phosphoribosylglycinamide formyltransferase 2: purT (LOH54_00565).
(4) 5'-Phosphoribosyl-N-formylglycinamide <=> 2-(Formamido)-N1-(5'-phosphoribosyl)acetamidine. ATP + 5'-Phosphoribosyl-N-formylglycinamide + L-Glutamine + H2O <=> ADP + Orthophosphate + 2-(Formamido)-N1-(5'-phosphoribosyl)acetamidine + L-Glutamate (R04463, EC 6.3.5.3). Catalysed by phosphoribosylformylglycinamidine synthase subunit PurS: purS (LOH54_08665); phosphoribosylformylglycinamidine synthase subunit PurQ / glutaminase: purQ (LOH54_08670); phosphoribosylformylglycinamidine synthase subunit PurL: purL (LOH54_03400).
(5) 2-(Formamido)-N1-(5'-phosphoribosyl)acetamidine <=> Aminoimidazole ribotide. ATP + 2-(Formamido)-N1-(5'-phosphoribosyl)acetamidine <=> ADP + Orthophosphate + Aminoimidazole ribotide (R04208, EC 6.3.3.1). Catalysed by phosphoribosylformylglycinamidine cyclo-ligase: purM (LOH54_01265).
(6) Aminoimidazole ribotide <=> 5-Carboxyamino-1-(5-phospho-D-ribosyl)imidazole. Reaction R07404.
(7) 5-Carboxyamino-1-(5-phospho-D-ribosyl)imidazole <=> 1-(5-Phospho-D-ribosyl)-5-amino-4-imidazolecarboxylate (R07405, EC 5.4.99.18). Catalysed by 5-(carboxyamino)imidazole ribonucleotide mutase: purE (LOH54_02245).
(8) 1-(5-Phospho-D-ribosyl)-5-amino-4-imidazolecarboxylate <=> 1-(5'-Phosphoribosyl)-5-amino-4-(N-succinocarboxamide)-imidazole. ATP + 1-(5-Phospho-D-ribosyl)-5-amino-4-imidazolecarboxylate + L-Aspartate <=> ADP + Orthophosphate + 1-(5'-Phosphoribosyl)-5-amino-4-(N-succinocarboxamide)-imidazole (R04591, EC 6.3.2.6). Catalysed by phosphoribosylaminoimidazole-succinocarboxamide synthase: LOH54_08660.
(9) 1-(5'-Phosphoribosyl)-5-amino-4-(N-succinocarboxamide)-imidazole <=> 1-(5'-Phosphoribosyl)-5-amino-4-imidazolecarboxamide. 1-(5'-Phosphoribosyl)-5-amino-4-(N-succinocarboxamide)-imidazole <=> Fumarate + 1-(5'-Phosphoribosyl)-5-amino-4-imidazolecarboxamide (R04559, EC 4.3.2.2). Catalysed by adenylosuccinate lyase: purB.
(10) 1-(5'-Phosphoribosyl)-5-amino-4-imidazolecarboxamide <=> 1-(5'-Phosphoribosyl)-5-formamido-4-imidazolecarboxamide. 10-Formyltetrahydrofolate + 1-(5'-Phosphoribosyl)-5-amino-4-imidazolecarboxamide <=> Tetrahydrofolate + 1-(5'-Phosphoribosyl)-5-formamido-4-imidazolecarboxamide (R04560, EC 2.1.2.3). Catalysed by phosphoribosylaminoimidazolecarboxamide formyltransferase / IMP cyclohydrolase: purH (LOH54_10325).
(11) 1-(5'-Phosphoribosyl)-5-formamido-4-imidazolecarboxamide <=> IMP. IMP + H2O <=> 1-(5'-Phosphoribosyl)-5-formamido-4-imidazolecarboxamide (R01127, EC 3.5.4.10). Catalysed by phosphoribosylaminoimidazolecarboxamide formyltransferase / IMP cyclohydrolase: purH.
